Path2Models BMID000000142613: Dioxin degradation
Organism: Bacillus subtilis subsp. subtilis str. BAB-1
1 reaction and 1 gene.
The model assigns no subsystems; reactions are grouped by the KEGG pathway of their KEGG reaction, so a group may be only a fragment of its pathway. Arrows are two-way because the pipeline did not curate directions.

1. R03966, EC 5.3.2.-, 5.3.2.6
   (3E)-2-oxohex-3-enedioate <=> (3E)-2-oxohex-3-enedioate  (intracellular)
   Genes: I653_18400